Pathway: Butanoate metabolism - Pasteurella multocida 36950
KEGG pathway pmp00650
Organism: Pasteurella multocida 36950 (Prokaryotes > Bacteria > other Gammaproteobacteria > Pasteurella)
Genes are placed on KEGG's reference pathway by orthology. The organism may not use every step.
Class: Metabolism > Carbohydrate metabolism

Reactions
- Succinate <=> Fumarate. Quinone + Succinate <=> Hydroquinone + Fumarate (R02164, EC 1.3.5.1). Catalysed by succinate dehydrogenase flavoprotein subunit: frdA (Pmu_11120); succinate dehydrogenase iron-sulfur subunit: frdB (Pmu_11130); succinate dehydrogenase subunit C: frdC (Pmu_11140).
- Butanal => Butanoyl-CoA. Butanal + CoA + NAD+ <=> Butanoyl-CoA + NADH + H+ (R01172, EC 1.2.1.10). Catalysed by acetaldehyde dehydrogenase / alcohol dehydrogenase: adhE (Pmu_17060).
- Glutaconyl-1-CoA => Crotonoyl-CoA. Glutaconyl-1-CoA <=> Crotonoyl-CoA + CO2 (R03028, EC 1.3.8.6, 7.2.4.5). Catalysed by carboxybiotin decarboxylase: oadB (Pmu_16740).
